A KEGG organism pathway
Organism: Campylobacter coli RM4661 (Prokaryotes > Bacteria > Campylobacterota > Campylobacter)
Derived from the reference map by orthology, which does not show that the pathway is active here.

## Genes
  YSS_06870: NAD-dependent DNA ligase LigA [K01972; EC 6.5.1.2]
  YSS_03330: DNA polymerase III subunit alpha [K02337; EC 2.7.7.7]
  YSS_00010: DNA polymerase III subunit beta [K02338; EC 2.7.7.7]
  YSS_02885: DNA polymerase III subunit delta [K02340; EC 2.7.7.7]
  YSS_06890: DNA polymerase III subunit delta' [K02341; EC 2.7.7.7]
  YSS_02050: DNA polymerase III subunit epsilon [K02342; EC 2.7.7.7]
  YSS_06245: DNA polymerase III subunit gamma/tau [K02343; EC 2.7.7.7]
  YSS_01410: exodeoxyribonuclease VII large subunit [K03601; EC 3.1.11.6]
  YSS_05730: coiled-coil protein [K03602; EC 3.1.11.6]
  YSS_03885: ATP-dependent DNA helicase [K03657; EC 5.6.2.4]
  YSS_05980: ATP-dependent DNA helicase [K03657; EC 5.6.2.4]
  YSS_03530: DNA adenine methylase [K06223; EC 2.1.1.72]
  YSS_09095: DNA adenine methylase [K06223; EC 2.1.1.72]
  YSS_05690: DNA mismatch repair protein MutS2 [K07456]
  YSS_00145: single-stranded-DNA-specific exonuclease [K07462; EC 3.1.-.-]

The pathway described above: Mismatch repair - Campylobacter coli RM4661
KEGG pathway ccy03430
Class: Genetic Information Processing > Replication and repair

DNA mismatch repair (MMR) is a highly conserved biological pathway that plays a key role in maintaining genomic stability. MMR corrects DNA mismatches generated during DNA replication, thereby preventing mutations from becoming permanent in dividing cells. MMR also suppresses homologous recombination and was recently shown to play a role in DNA damage signaling. Defects in MMR are associated with genome-wide instability, predisposition to certain types of cancer including HNPCC, resistance to certain chemotherapeutic agents, and abnormalities in meiosis and sterility in mammalian systems. The Escherichia coli MMR pathway has been extensively studied and is well characterized. In E. coli, the mismatch-activated MutS-MutL-ATP complex licenses MutH to incise the nearest unmethylated GATC sequence. UvrD and an exonuclease generate a gap. This gap is filled by pol III and DNA ligase. The GATC sites are then methylated by Dam. Several human MMR proteins have been identified based on their homology to E. coli MMR proteins. These include human homologs of MutS and MutL. Although E. coli MutS and MutL proteins are homodimers, human MutS and MutL homologs are heterodimers. The role of hemimethylated dGATC sites as a signal for strand discrimination is not conserved from E. coli to human. Human MMR is presumed to be nick-directed in vivo, and is thought to discriminate daughter and template strands using a strand-specific nick.
